Propanoate metabolism in an organism or community that the file does not name
Subsystem of FNEF8-bin_7_model_KBase_model (celawson87/reverseEcology), a genome-scale metabolic model of an organism or community that the file does not name. It holds 7 reactions and 5 genes.
The model file names no subsystems; reactions are grouped by the subsystem or pathway that their identifiers have in BiGG, VMH, KEGG or MetaCyc, so a group may be only a fragment of its pathway.

reaction | equation | compartment | EC | gene rule | PMID
(S)-2-Methyl-3-oxopropanoyl-CoA:pyruvate carboxyltransferase | Pyruvate + D-methylmalonyl-CoA <=> Oxaloacetate + Propionyl-CoA | cytosol_0 | 2.1.3.1 | FNEF8-bin_7.genome.CDS.2050 | -
Malonyl CoA pyruvate carboxytransferase | Pyruvate + Malonyl-CoA <=> Acetyl-CoA + Oxaloacetate | cytosol_0 | 2.1.3.1 | FNEF8-bin_7.genome.CDS.2050 | -
Propanoate:CoA ligase (ADP-forming) | ATP + CoA + Propionate <=> ADP + Phosphate + Propionyl-CoA | cytosol_0 | 6.2.1.13 | FNEF8-bin_7.genome.CDS.2813 or FNEF8-bin_7.genome.CDS.4056 | -
3 oxopropanoate NADP oxidoreductase CoA malonylating | NADP + CoA + 3-Oxopropanoate <=> NADPH + H+ + Malonyl-CoA | cytosol_0 | 1.2.1.-, 1.2.1.18, 1.2.1.75 | FNEF8-bin_7.genome.CDS.4045 | -
ATP propanoate adenylyltransferase | PPi + Propionyladenylate => ATP + Propionate | cytosol_0 | 6.2.1.1, 6.2.1.17 | FNEF8-bin_7.genome.CDS.2813 or FNEF8-bin_7.genome.CDS.4056 | -
Propionyladenylate CoA propionyltransferase | CoA + Propionyladenylate => AMP + H+ + Propionyl-CoA | cytosol_0 | 6.2.1.1, 6.2.1.17 | FNEF8-bin_7.genome.CDS.4056 or FNEF8-bin_7.genome.CDS.2813 | -
2-Hydroxybutyrate:NAD+ oxidoreductase | NAD + 2-Hydroxybutyrate <=> NADH + H+ + 2-Oxobutyrate | cytosol_0 | 1.1.1.27 | FNEF8-bin_7.genome.CDS.2452 | -